metaCycRxns (SysBioChalmers/RAVEN): norspermidine biosynthesis
Organism: an organism or community that the file does not name
6 reactions.

- ATP + L-Aspartate => ADP + 4-Phospho-L-aspartate. ATP:L-aspartate 4-phosphotransferase (EC 2.7.2.4), no gene assigned.
- L-Aspartate4-semialdehyde + NADP + Phosphate <=> 4-Phospho-L-aspartate + NADPH + H+. L-Aspartate-4-semialdehyde:NADP+ oxidoreductase (phosphorylating) (EC 1.2.1.11), no gene assigned.
- 2-Oxoglutarate + L-2,4-Diaminobutyrate <=> L-Glutamate + L-Aspartate4-semialdehyde. L-2,4-diaminobutyrate:2-oxoglutarate 4-aminotransferase (EC 2.6.1.76), no gene assigned.
- 1,3-Propanediamine + L-Aspartate4-semialdehyde + NADPH + H+ => (2S)-2-amino-4-[(3-aminopropyl)amino]butanoate + NADP + H2O. carboxynorspermidine dehydrogenase (EC 1.5.1.43), no gene assigned.
- (2S)-2-amino-4-[(3-aminopropyl)amino]butanoate + H+ => CO2 + Bis(3-aminopropyl)amine. carboxynorspermidine carboxy-lyase (norspermidine-forming) (EC 4.1.1.96), no gene assigned.
- L-2,4-Diaminobutyrate + H+ => CO2 + 1,3-Propanediamine. L-2,4-diaminobutanoate carboxy-lyase (EC 4.1.1.86), no gene assigned.